A KEGG organism pathway
Organism: Bordetella pertussis B1917 (Prokaryotes > Bacteria > Betaproteobacteria > Bordetella)
Projected from a reference pathway through KEGG orthologs, so not all of it need apply to this organism.

Genes
- dnaQ (B1917_0428): DNA polymerase III subunit epsilon [K02342; EC 2.7.7.7]
- B1917_1796: exonuclease [K02342; EC 2.7.7.7]
- dnaE (B1917_2245): DNA polymerase III subunit alpha [K02337; EC 2.7.7.7]
- dnaX (B1917_1473): DNA polymerase III subunits gamma and tau [K02343; EC 2.7.7.7]
- holB (B1917_1643): DNA polymerase III subunit delta' [K02341; EC 2.7.7.7]
- holA (B1917_1820): DNA polymerase III subunit delta [K02340; EC 2.7.7.7]
- B1917_2333: hypothetical protein [K02339; EC 2.7.7.7]
- dnaN (B1917_3564): DNA polymerase III subunit beta [K02338; EC 2.7.7.7]
- dnaB (B1917_1063): replicative DNA helicase [K02314; EC 5.6.2.3]
- dnaG (B1917_1968): DNA primase [K02316; EC 2.7.7.101]
- ssb (B1917_3673): single-strand binding protein [K03111]
- rnhA (B1917_0612): ribonuclease H [K03469; EC 3.1.26.4]
- rnhB (B1917_2425): ribonuclease HII [K03470; EC 3.1.26.4]
- polA (B1917_2598): DNA polymerase I [K02335; EC 2.7.7.7]
- ligA (B1917_3340): DNA ligase [K01972; EC 6.5.1.2]

Name of this pathway: DNA replication - Bordetella pertussis B1917
KEGG pathway bpet03030
Class: Genetic Information Processing > Replication and repair
